AGORA2 Enterococcus faecalis TX4244: Pentose phosphate pathway
Organism: Enterococcus faecalis TX4244
24 reactions and 32 genes.

1. 5-dehydro-D-gluconate reductase, EC 1.1.1.69
   5-Dehydro-D-gluconate + H+ + NADPH <=> D-gluconate + NADP+  (cytosol)
   Genes: WP_002355302.1

2. gluconokinase, EC 2.7.1.12
   ATP + D-gluconate => 6-Phospho-D-gluconate + ADP + H+  (cytosol)
   Genes: HMPREF9497_RS16365 or HMPREF9497_RS16365

3. 6-phosphogluconate dehydratase, EC 4.2.1.12
   6-Phospho-D-gluconate => 2-Dehydro-3-deoxy-D-gluconate 6-phosphate + H2O  (cytosol)

4. 2-dehydro-3-deoxy-phosphogluconate aldolase, EC 4.1.2.14
   2-Dehydro-3-deoxy-D-gluconate 6-phosphate => Glyceraldehyde 3-phosphate + Pyruvate  (cytosol)

5. 2-Deoxy-D-ribose-5-phosphate acetaldehyde-lyase, EC 4.1.2.4
   2-deoxy-D-ribose 5-phosphate(2-) <=> Acetaldehyde + Glyceraldehyde 3-phosphate  (cytosol)
   Genes: HMPREF9497_RS13045

6. Transketolase, EC 2.2.1.1
   alpha-D-Ribose 5-phosphate + D-xylulose 5-phosphate(2-) <=> Glyceraldehyde 3-phosphate + Sedoheptulose 7-phosphate  (cytosol)
   Genes: 749494.3.1442_42.peg

7. Transketolase, EC 2.2.1.1
   D-Erythrose 4-phosphate + D-xylulose 5-phosphate(2-) <=> D-Fructose 6-phosphate + Glyceraldehyde 3-phosphate  (cytosol)
   Genes: 749494.3.1442_42.peg

8. ATPSedoheptulose 7-phosphate 1-phosphotransferase, EC 2.7.1.11
   ATP + Sedoheptulose 7-phosphate => ADP + H+ + Sedoheptulose 1,7-bisphosphate  (cytosol)
   Genes: HMPREF9497_RS08935 or HMPREF9497_RS13520

9. Sedoheptulose 1,7-bisphosphate D-glyceraldehyde-3-phosphate-lyase, EC 4.1.2.13
   Sedoheptulose 1,7-bisphosphate <=> Dihydroxyacetone phosphate + D-Erythrose 4-phosphate  (cytosol)
   Genes: HMPREF9497_RS06830

10. Phosphogluconate Dehydrogenase, EC 1.1.1.351, 1.1.1.44
   6-Phospho-D-gluconate + NADP+ => CO2 + NADPH + D-ribulose 5-phosphate(2-)  (cytosol)
   Genes: 749494.3.1106_18.peg or 749494.3.2440_18.peg

11. Ribulose 5-Phosphate 3-Epimerase, EC 5.1.3.1
   D-ribulose 5-phosphate(2-) <=> D-xylulose 5-phosphate(2-)  (cytosol)
   Genes: (WP_002394752.1 or HMPREF9497_RS15960) or (HMPREF9497_RS16860 or WP_002356893.1)

12. Ribose-5-Phosphate Isomerase, EC 5.3.1.6
   alpha-D-Ribose 5-phosphate <=> D-ribulose 5-phosphate(2-)  (cytosol)
   Genes: 749494.3.1874_39.peg

13. Deoxyribokinase, EC 2.7.1.15
   ATP + 2-deoxy-D-ribose => 2-deoxy-D-ribose 5-phosphate(2-) + ADP + H+  (cytosol)
   Genes: WP_033624759.1 or HMPREF9497_RS04735

14. 2-Deoxy-D-Ribose 1-Phosphate 1, 5-Phosphomutase Ec:5.4.2.7
   2-Deoxy-D-ribose 1-phosphate <=> 2-deoxy-D-ribose 5-phosphate(2-)  (cytosol)
   Genes: HMPREF9497_RS12985 or WP_002356179.1

15. glucose 6-phosphate dehydrogenase
   D-Glucose 6-phosphate + NADP+ => 6-phospho-D-glucono-1,5-lactone + H+ + NADPH  (cytosol)
   Genes: HMPREF9497_RS08735 or WP_002355906.1

16. 6-Phosphogluconolactonase, EC 3.1.1.31
   6-phospho-D-glucono-1,5-lactone + H2O => 6-Phospho-D-gluconate + H+  (cytosol)
   Genes: 749494.3.1731_32.peg

17. Glucose dehydrogenase (ubiquinone-8 as acceptor)
   D-glucose [extracellular space] + H2O [extracellular space] + Ubiquinone-8 [cytosol] => D-gluconate [extracellular space] + H+ [extracellular space] + Ubiquinol-8 [cytosol]

18. beta-D-Glucose:NAD+ 1-oxoreductase, EC 1.1.1.47
   beta D-glucose + NAD+ <=> Gluconolactone + H+ + NADH  (cytosol)
   Genes: 749494.3.26_16.peg

19. beta-D-Glucose:NADP+ 1-oxoreductase, EC 1.1.1.47
   beta D-glucose + NADP+ <=> Gluconolactone + H+ + NADPH  (cytosol)
   Genes: 749494.3.26_16.peg

20. ATP:Sedoheptulose 1-Phosphotransferase, EC 2.7.1.3
   Sedoheptulose + ATP <=> Sedoheptulose 1-phosphate + ADP + H+  (cytosol)
   Genes: HMPREF9497_RS13075

21. Phosphopentomutase, EC 5.4.2.-, 5.4.2.2, 5.4.2.7
   alpha-D-Ribose 1-phosphate <=> alpha-D-Ribose 5-phosphate  (cytosol)
   Genes: (HMPREF9497_RS12985 or WP_002356179.1) or (HMPREF9497_RS08475 or WP_002365391.1 or HMPREF9497_RS15760 or WP_002355844.1)

22. Phosphoribosylpyrophosphate Synthetase, EC 2.7.6.1
   ATP + alpha-D-Ribose 5-phosphate <=> AMP + H+ + 5-Phospho-alpha-D-ribose 1-diphosphate  (cytosol)
   Genes: HMPREF9497_RS17475 or HMPREF9497_RS15755 or WP_002381060.1

23. Ribokinase, EC 2.7.1.15
   ATP + D-ribose => ADP + H+ + alpha-D-Ribose 5-phosphate  (cytosol)
   Genes: WP_033624759.1 or HMPREF9497_RS04735

24. D-Ribulokinase, EC 2.7.1.47
   ATP + D-ribulose => ADP + H+ + D-ribulose 5-phosphate(2-)  (cytosol)
   Genes: HMPREF9497_RS06150 or WP_002359422.1